A KEGG organism pathway
Organism: Cyanobacterium endosymbiont of Epithemia clementina (Prokaryotes > Bacteria > Cyanobacteriota > unclassified Cyanobacteria)
The steps and any description are KEGG's general ones. This genome's genes are matched to them by orthology.
Only part of this genome's gene assignments is listed here.

[Interactions and regulation (reference wiring, genes placed by orthology)]
* Hydrogen is linked to P3F56_05720 [hupV] (relation type not given).

[Genes]
* wecB (P3F56_01215): UDP-N-acetylglucosamine 2-epimerase (non-hydrolysing) [K01791; EC 5.1.3.14]
* glnA (P3F56_08495): glutamine synthetase [K01915; EC 6.3.1.2]
* P3F56_05880: M15 family metallopeptidase [K08641; EC 3.4.13.22]
* P3F56_05720: nickel-dependent hydrogenase large subunit [K23549; EC 1.12.99.6]

This pathway is Two-component system - Cyanobacterium endosymbiont of Epithemia clementina.
KEGG pathway ceec02020
Class: Environmental Information Processing > Signal transduction
